Lactobacillus mucosae DSM 13345 (Tjmoutinho/Lactobacillus): Glyoxylate and dicarboxylate metabolism
Organism: Limosilactobacillus mucosae DSM 13345
4 reactions and 3 genes.
The model file names no subsystems; reactions are grouped by the subsystem or pathway that their identifiers have in BiGG, VMH, KEGG or MetaCyc, so a group may be only a fragment of its pathway.

- NAD + Glycerate ⇌ NADH + H+ + Tartronate semialdehyde in the cytosol. (R)-Glycerate:NAD+ oxidoreductase (EC 1.1.1.60), encoded by 1423771_._3_._peg_._602 or 1423771_._3_._peg_._602.
- NADP + Glycerate ⇌ NADPH + H+ + Tartronate semialdehyde in the cytosol. (R)-Glycerate:NADP+ oxidoreductase (EC 1.1.1.60), encoded by 1423771_._3_._peg_._602 or 1423771_._3_._peg_._602.
- NAD + Glycine + Tetrahydrofolate ⇌ NADH + CO2 + NH3 + 5-10-Methylenetetrahydrofolate in the cytosol. glycine synthase (EC 1.4.4.2, 1.8.1.4, 2.1.2.10), encoded by 1423771_._3_._peg_._1072.
- H+ + Hydroxypyruvate ⇌ CO2 + Glycolaldehyde in the cytosol. hydroxypyruvate carboxy-lyase (glycolaldehyde-forming) (EC 4.1.1.40), encoded by 1423771_._3_._peg_._2116.

Genes: 1423771_._3_._peg_._602, 1423771_._3_._peg_._1072, 1423771_._3_._peg_._2116